# Cardiolipin Biosynthesis CL(10:0/14:0/18:0/i-20:0) (SMP0177531, PW179223)

Organism: Homo sapiens
Category: Metabolite Pathway / Metabolic

## Summary
Cardiolipin (CL) is an important component of the inner mitochondrial membrane where it constitutes about 20% of the total lipid composition. It is essential for the optimal function of numerous enzymes that are involved in mitochondrial energy metabolism (Wikipedia). Cardiolipin biosynthesis occurs mainly in the mitochondria, but there also exists an alternative synthesis route for CDP-diacylglycerol that takes place in the endoplasmic reticulum. This second route may supplement this pathway. All membrane-localized enzymes are coloured dark green in the image. First, dihydroxyacetone phosphate (or glycerone phosphate) from glycolysis is used by the cytosolic enzyme glycerol-3-phosphate dehydrogenase [NAD(+)] to synthesize sn-glycerol 3-phosphate. Second, the mitochondrial outer membrane enzyme glycerol-3-phosphate acyltransferase esterifies an acyl-group to the sn-1 position of sn-glycerol 3-phosphate to form 1-acyl-sn-glycerol 3-phosphate (lysophosphatidic acid or LPA). Third, the enzyme 1-acyl-sn-glycerol-3-phosphate acyltransferase converts LPA into phosphatidic acid (PA or 1,2-diacyl-sn-glycerol 3-phosphate) by esterifying an acyl-group to the sn-2 position of the glycerol backbone. PA is then transferred to the inner mitochondrial membrane to continue cardiolipin synthesis. Fourth, magnesium-dependent phosphatidate cytidylyltransferase catalyzes the conversion of PA into CDP-diacylglycerol. Fifth, CDP-diacylglycerol--glycerol-3-phosphate 3-phosphatidyltransferase synthesizes phosphatidylglycerophosphate (PGP). Sixth, phosphatidylglycerophosphatase and protein-tyrosine phosphatase dephosphorylates PGP to form phosphatidylglycerol (PG). Last, cardiolipin synthase catalyzes the synthesis of cardiolipin by transferring a phosphatidyl group from a second CDP-diacylglycerol to PG. It requires a divalent metal cation cofactor.

## References
PMID 16678169, PMID 21173190, PMID 22409430, PMID 16460752, PMID 24549054, PMID 7772607, PMID 14702039, PMID 17974005